One subsystem of Mannheimia succiniciproducens MBEL55E (ModelSEED/ProjectNotebooks), a genome-scale metabolic model of [Mannheimia] succiniciproducens MBEL55E: 12 reactions and 7 genes.
The model file names no subsystems; reactions are grouped by the subsystem or pathway that their identifiers have in BiGG, VMH, KEGG or MetaCyc, so a group may be only a fragment of its pathway.

1. dimethyallyl diphosphate:NADP+ oxidoreductase, EC 1.17.1.2
   H+ + NADPH + 1-Hydroxy-2-methyl-2-butenyl 4-diphosphate → DMAPP + H2O + NADP  (cytosol)
   Genes: peg_1640

2. Dimethylallyl-diphosphate:isopentenyl-diphosphate, EC 2.5.1.1
   DMAPP + Isopentenyldiphosphate → PPi + Geranyldiphosphate  (cytosol)
   Genes: peg_997

3. Geranyl-diphosphate:isopentenyl-diphosphate geranyltrans-transferase, EC 2.5.1.10
   Isopentenyldiphosphate + Geranyldiphosphate → PPi + Farnesyldiphosphate  (cytosol)
   Genes: peg_997

4. trans,trans-Farnesyl-diphosphate:isopentenyl-diphosphate, EC 2.5.1.29
   Isopentenyldiphosphate + Farnesyldiphosphate → PPi + Geranylgeranyl diphosphate  (cytosol)
   Genes: peg_997

5. isopentenyl-diphosphate:NAD(P)+ oxidoreductase, EC 1.17.1.2
   H+ + NADPH + 1-Hydroxy-2-methyl-2-butenyl 4-diphosphate → H2O + NADP + Isopentenyldiphosphate  (cytosol)
   Genes: peg_1640

6. di-trans,poly-cis-Decaprenyl-diphosphate:isopentenyl-diphosphate, EC 2.5.1.31
   trans,trans,cis-Geranylgeranyl diphosphate + 7 Isopentenyldiphosphate → 7 PPi + Bactoprenyl diphosphate  (cytosol)
   Genes: peg_1813

7. 1-hydroxy-2-methyl-2-(E)-butenyl 4-diphosphate reductase (ipdp), EC 1.17.1.2
   NADH + H+ + 1-Hydroxy-2-methyl-2-butenyl 4-diphosphate → NAD + H2O + Isopentenyldiphosphate  (cytosol)
   Genes: peg_1640

8. 1-Deoxy-D-xylulose-5-phosphate isomeroreductase, EC 1.1.1.267
   2-C-methyl-D-erythritol4-phosphate + NADP ⇌ 1-deoxy-D-xylulose5-phosphate + H+ + NADPH  (cytosol)
   Genes: peg_1814

9. 1-hydroxy-2-methyl-2-(E)-butenyl 4-diphosphate reductase (dmpp), EC 1.17.1.2
   NADH + H+ + 1-Hydroxy-2-methyl-2-butenyl 4-diphosphate → DMAPP + NAD + H2O  (cytosol)
   Genes: peg_1640

10. CTP: 2-C-Methyl-D-erythritol 4-phosphate cytidylyltransferase, EC 2.7.7.60
   CTP + 2-C-methyl-D-erythritol4-phosphate ⇌ PPi + 4--cytidine5-diphospho-2-C-methyl-D-erythritol  (cytosol)
   Genes: peg_2140

11. ATP: 4-(Cytidine 5'-diphospho)-2-C-methyl-D-erythritol, EC 2.7.1.148
   ATP + 4--cytidine5-diphospho-2-C-methyl-D-erythritol ⇌ 2-phospho-4--cytidine5-diphospho-2-C-methyl-D-erythritol + ADP  (cytosol)
   Genes: peg_1442

12. 2-Phospho-4-(cytidine 5'-diphospho)-2-C-methyl-D-erythritol, EC 4.6.1.12
   2-phospho-4--cytidine5-diphospho-2-C-methyl-D-erythritol ⇌ 2-C-methyl-D-erythritol2-4-cyclodiphosphate + CMP  (cytosol)
   Genes: GAP

Subsystem: Terpenoid backbone biosynthesis